Phenylalanine, tyrosine and tryptophan biosynthesis in Chlamydomonas reinhardtii
Subsystem of Chlamydomonas reinhardtii strain CC-503_GCF_000002595.2.seed (wupeng1998/PEAR), a genome-scale metabolic model of Chlamydomonas reinhardtii. It holds 18 reactions and 15 genes.
The model file names no subsystems; reactions are grouped by the subsystem or pathway that their identifiers have in BiGG, VMH, KEGG or MetaCyc, so a group may be only a fragment of its pathway.

reaction | equation | compartment | EC | gene rule | PMID
Shikimate:NADP+ 3-oxidoreductase | NADP + Shikimate <-> NADPH + H+ + 3-Dehydroshikimate | cytosol | 1.1.1.25, 1.1.1.282 | XP_042922251.1 | -
Phosphoenolpyruvate:D-erythrose-4-phosphate C-(1-carboxyvinyl)transferase (phosphate hydrolysing, 2-carboxy-2-oxoethyl-forming) | H2O + Phosphoenolpyruvate + D-Erythrose4-phosphate -> Phosphate + DAHP | cytosol | 2.5.1.54, 4.1.2.15 | XP_001697260.1 | -
2-Dehydro-3-deoxy-D-arabino-heptonate 7-phosphate phosphate-lyase (cyclyzing) | DAHP -> Phosphate + 5-Dehydroquinate | cytosol | 4.2.3.4 | XP_001696076.1 | -
2-amino-3,7-dideoxy-D-threo-hept-6-ulosonate dehydrogenase (cyclyzing) | H2O + NAD + 2-Amino-3,7-dideoxy-D-threo-hept-6-ulosonic acid <-> NADH + NH3 + H+ + 5-Dehydroquinate | cytosol | 1.4.1.-, 1.4.1.24 | XP_042924598.1 | -
3-Dehydroquinate hydro-lyase | 5-Dehydroquinate -> H2O + 3-Dehydroshikimate | cytosol | 4.2.1.10 | - | -
ATP:shikimate 3-phosphotransferase | ATP + Shikimate -> ADP + H+ + 3-phosphoshikimate | cytosol | 2.7.1.71 | - | -
Phosphoenolpyruvate:3-phosphoshikimate 5-O-(1-carboxyvinyl)-transferase | Phosphoenolpyruvate + 3-phosphoshikimate <-> Phosphate + 5-O--1-Carboxyvinyl-3-phosphoshikimate | cytosol | 2.5.1.19 | XP_001702942.1 | -
5-O-(1-Carboxyvinyl)-3-phosphoshikimate phosphate-lyase (chorismate-forming) | 5-O--1-Carboxyvinyl-3-phosphoshikimate -> Phosphate + Chorismate | cytosol | 4.2.3.5 | XP_042925557.1 | -
Chorismate pyruvate-lyase (amino-accepting) | L-Glutamine + Chorismate -> Pyruvate + L-Glutamate + H+ + Anthranilate | cytosol | 4.1.3.27 | XP_042924425.1 and XP_001689849.1 | -
N-(5-Phospho-D-ribosyl)anthranilate:pyrophosphate phosphoribosyl-transferase | Anthranilate + PRPP -> PPi + H+ + N-5-phosphoribosyl-anthranilate | cytosol | 2.4.2.18 | XP_001702699.2 | -
N-(5-Phospho-beta-D-ribosyl)anthranilate ketol-isomerase | N-5-phosphoribosyl-anthranilate <-> 1-(2-carboxyphenylamino)-1-deoxyribulose 5-phosphate | cytosol | 5.3.1.24 | XP_001696946.1 | -
1-(2-Carboxyphenylamino)-1-deoxy-D-ribulose-5-phosphate carboxy-lyase(cyclizing) | H+ + 1-(2-carboxyphenylamino)-1-deoxyribulose 5-phosphate -> H2O + CO2 + Indoleglycerol phosphate | cytosol | 4.1.1.48 | XP_042917793.1 | -
(1S,2R)-1-C-(indol-3-yl)glycerol 3-phosphate D-glyceraldehyde-3-phosphate-lyase | Indoleglycerol phosphate <-> Glyceraldehyde3-phosphate + indol | cytosol | 4.1.2.8, 4.2.1.20 | XP_001703397.1 and XP_001696973.2 | -
L-serine hydro-lyase (adding indole; L-tryptophan-forming) | L-Serine + indol -> H2O + L-Tryptophan | cytosol | 4.2.1.122, 4.2.1.20 | XP_001703397.1 and XP_001696973.2 | -
Chorismate pyruvatemutase | Chorismate -> Prephenate | cytosol | 5.4.99.5 | XP_001697462.1 or XP_042923511.1 | -
Prephenate:NAD+ oxidoreductase(decarboxylating) | NAD + Prephenate -> NADH + CO2 + p-hydroxyphenylpyruvate | cytosol | 1.3.1.12 | XP_001702942.1 | -
prephenate hydro-lyase (decarboxylating; phenylpyruvate-forming) | H+ + Prephenate -> H2O + CO2 + Phenylpyruvate | cytosol | 4.2.1.51, 4.2.1.91 | XP_042923511.1 | -
chorismate pyruvate-lyase (amino-accepting; anthranilate-forming) | NH3 + Chorismate -> H2O + Pyruvate + H+ + Anthranilate | cytosol | 4.1.3.27 | XP_042924425.1 and XP_001689849.1 | -

Genes: XP_001703397.1, XP_001696973.2, XP_001702942.1, XP_001696076.1, XP_042924425.1, XP_001689849.1, XP_001697462.1, XP_042923511.1, XP_042922251.1, XP_042925557.1, XP_001696946.1, XP_001702699.2, XP_001697260.1, XP_042917793.1, XP_042924598.1